JB_bin_30_pep (JianfengLiu1/Biohydrogen_GEMs_iMeta): Lysine biosynthesis
Organism: an organism or community that the file does not name
3 reactions and 1 gene.
The model file names no subsystems; reactions are grouped by the subsystem or pathway that their identifiers have in BiGG, VMH, KEGG or MetaCyc, so a group may be only a fragment of its pathway.

- 2,3-Dihydrodipicolinate + H+ + Nicotinamide adenine dinucleotide - reduced => Nicotinamide adenine dinucleotide + 2,3,4,5-Tetrahydrodipicolinate in the cytosol. Dihydrodipicolinate reductase (NADH) reversible (EC 1.3.1.26), encoded by JB_bin_30_GM000093. MetaNetX MNXR134417.
- 2 Hydroxybutane 1 2 4 tricarboxylate C7H7O7 <=> Homoisocitrate C7H7O7 in the cytosol. HCITI, no gene assigned.
- Homoisocitrate C7H7O7 + Nicotinamide adenine dinucleotide <=> 2 Oxoadipate + CO2 + 3 H+ + Nicotinamide adenine dinucleotide - reduced in the cytosol. HICITD, no gene assigned.